Organism: Cronobacter sakazakii ATCC BAA-894
Category: Metabolite Pathway / Metabolic
Propagated by homology from SMP0000853

Description
The biosynthesis of glutathione starts with the introduction of L-glutamic acid through either a glutamate:sodium symporter, glutamate / aspartate : H+ symporter GltP or a glutamate / aspartate ABC transporter. Once in the cytoplasm, L-glutamice acid reacts with L-cysteine through an ATP glutamate-cysteine ligase resulting in gamma-glutamylcysteine. This compound reacts which Glycine through an ATP driven glutathione synthetase thus catabolizing Glutathione. This compound is metabolized through a spontaneous reaction with an oxidized glutaredoxin resulting in a reduced glutaredoxin and an oxidized glutathione. This compound is reduced by a NADPH glutathione reductase resulting in a glutathione. Glutathione can then be degraded into various different glutathione containing compounds by reacting with a napthalene or Bromobenzene-2,3-oxide through a glutathione S-transferase.

Pathway: Glutathione Metabolism (SMP0436098)